1120942.4 (emmamglass/ProbioticsAndWomensHealth): Alanine, aspartate and glutamate metabolism
Organism: Schaalia georgiae DSM 6843
14 reactions and 19 genes.
The model file names no subsystems; reactions are grouped by the subsystem or pathway that their identifiers have in BiGG, VMH, KEGG or MetaCyc, so a group may be only a fragment of its pathway.
Gene identifiers with a prefix, such as pmar:B0X71_16035, appear to be sequence matches in KEGG and can belong to other species.

1. 2-Oxosuccinamate amidohydrolase (rxn24177_c), EC 3.5.1.-, 3.5.1.3
   2-Oxosuccinamate + H2O <=> NH3 + Oxaloacetate  (cytosol)
   Genes: pmar:B0X71_16035

2. 2-oxoglutarate-glutamate aminotransferase (rxn30355_c), EC 2.6.1.1
   2-Oxoglutarate + L-Aspartate <=> Oxaloacetate + L-Glutamate  (cytosol)
   Genes: soo:FBF35_02155

3. Glutamate Dehydrogenase 2 (rxn27887_c), EC 1.4.1.3, 1.4.1.4
   H2O + NADP + L-Glutamate <=> NADPH + NH3 + 2-Oxoglutarate + H+  (cytosol)
   Genes: soo:FBF35_07730 or tmo:TMO_0184

4. 2-Oxoglutaramate amidohydrolase (rxn31885_c), EC 3.5.1.-, 3.5.1.111, 3.5.1.3
   2-Oxoglutaramate + H2O <=> NH3 + 2-Oxoglutarate  (cytosol)
   Genes: pmar:B0X71_16035

5. GOGAT (rxn27889_c), EC 1.4.1.13
   NADP + 2 L-Glutamate <=> NADPH + 2-Oxoglutarate + L-Glutamine + H+  (cytosol)
   Genes: tmo:TMO_0184

6. AS (rxn38046_c), EC 6.3.5.4
   H2O + ATP + L-Aspartate + L-Glutamine => PPi + AMP + L-Glutamate + 2 H+ + L-Asparagine  (cytosol)
   Genes: actp:B6G06_07765

7. Glucosamine--Fructose-6-Phosphate Aminotransferase (Isomerizing) (rxn32371_c), EC 2.6.1.16
   L-Glutamine + D-fructose-6-phosphate <=> L-Glutamate + D-Glucosamine phosphate  (cytosol)
   Genes: actn:L083_4540 or soo:FBF35_08530

8. Glutamate-Ammonia Ligase (rxn19836_c), EC 6.3.1.2
   ATP + NH3 + L-Glutamate => ADP + Phosphate + L-Glutamine + H+  (cytosol)
   Genes: amy:ADJ76_02690 or soo:FBF35_05535 or soo:FBF35_07945

9. GLUN (rxn30680_c), EC 3.5.1.2, 3.5.1.38, 6.3.5.4
   H2O + L-Glutamine => NH3 + L-Glutamate  (cytosol)
   Genes: soo:FBF35_05250 or afj:AFERRID_18790 or haxi:HAALTHF_04080n or soo:FBF35_05245

10. (S)-1-Pyrroline-5-Carboxylate:Nadp+ Oxidoreductase (rxn00504_c), EC 1.5.1.12
   2 H2O + NADP + 1-Pyrroline-5-carboxylate <=> NADPH + L-Glutamate + H+  (cytosol)

11. ASNN (rxn30618_c), EC 3.5.1.1, 3.5.1.38
   L-Asparagine + H2O => NH3 + L-Aspartate  (cytosol)
   Genes: slau:SLA_1544 or amy:ADJ76_05465

12. L-Aspartate ammonia-lyase (rxn00347_c), EC 3.5.1.38, 4.3.1.1
   L-Aspartate <=> Fumarate + NH3  (cytosol)
   Genes: soo:FBF35_04785

13. 2-(Nomega-L-arginino)succinate arginine-lyase (fumarate-forming) (rxn27716_c), EC 4.3.2.1
   L-Argininosuccinate <=> L-Arginine + Fumarate  (cytosol)
   Genes: soo:FBF35_04900

14. ARGSS (rxn27717_c), EC 6.3.4.5
   Citrulline + ATP + L-Aspartate => PPi + AMP + 2 H+ + L-Argininosuccinate  (cytosol)
   Genes: soo:FBF35_04890